Folate Metabolism in an organism or community that the file does not name
Subsystem of SRR9274739.asm1 (Gibbons-Lab/2021_microbiome_course_data), a genome-scale metabolic model of an organism or community that the file does not name. It holds 19 reactions and 21 genes.
The model file names no subsystems; reactions are grouped by the subsystem or pathway that their identifiers have in BiGG, VMH, KEGG or MetaCyc, so a group may be only a fragment of its pathway.

reaction | equation | compartment | EC | gene rule | PMID
AKP1: Alkaline phosphatase  Dihydroneopterin | 2-Amino-4-hydroxy-6-(erythro-1,2,3-trihydroxypropyl)dihydropteridine triphosphate + 3 H2O → Dihydroneopterin + 2 H+ + 3 Phosphate | cytosol | 3.1.3.1 | k141_35_48 | -
FOLR2: Folate reductase | Folate + NADPH + H+ → 7,8-Dihydrofolate + NADP+ | cytosol | 1.5.1.3 | k141_142_55 | -
FTCD: Formimidoyltransferase cyclodeaminase reversible | 5-Formiminotetrahydrofolate + 2 H+ → 5,10-Methenyltetrahydrofolate + Ammonium | cytosol | 4.3.1.4 | k141_146_13 or k141_146_16 | -
MTHFC: Methenyltetrahydrofolate cyclohydrolase | H2O + 5,10-Methenyltetrahydrofolate ⇌ 10-Formyltetrahydrofolate + H+ | cytosol | 1.5.1.15, 3.5.4.9 | k141_120_160 or k141_135_6 or k141_146_16 | -
FTHFD: Formyltetrahydrofolate deformylase | 10-Formyltetrahydrofolate + H2O → Formate + H+ + 5,6,7,8-Tetrahydrofolate | cytosol | 3.5.1.10 | k141_5_10 | -
FTHFLi: Formate-tetrahydrofolate ligase | ATP + Formate + 5,6,7,8-Tetrahydrofolate → 10-Formyltetrahydrofolate + ADP + Phosphate | cytosol | 6.3.4.3 | k141_120_160 or k141_135_6 | -
GLYCL: Glycine Cleavage System | Glycine + NAD+ + 5,6,7,8-Tetrahydrofolate → CO2 + 5,10-Methylenetetrahydrofolate + NADH + Ammonium | cytosol | 1.4.4.2, 1.8.1.4, 2.1.2.10 | k141_42_29 or (k141_135_10 and k141_30_9 and k141_42_29 and k141_49_12) | -
MTHFD: Methylenetetrahydrofolate dehydrogenase (NADP) | 5,10-Methylenetetrahydrofolate + NADP+ ⇌ 5,10-Methenyltetrahydrofolate + NADPH | cytosol | 1.5.1.5 | k141_120_160 or k141_135_6 | -
MTHFC_1: Methenyltetrahydrofolate cyclohydrolase | H2O + 5,10-Methenyltetrahydrofolate → 10-Formyltetrahydrofolate + H+ | cytosol | 1.5.1.15, 3.5.4.9 | k141_120_160 | -
THFAT: Tetrahydrofolate aminomethyltransferase | H2O + 5,10-Methenyltetrahydrofolate → 5-Formyltetrahydrofolate + H+ | cytosol | 2.1.2.10 | k141_154_79 | -
FOMETRi: Aminomethyltransferase | 5-Formyltetrahydrofolate + H+ → H2O + 5,10-Methenyltetrahydrofolate | cytosol | 2.1.2.10 | k141_30_9 | -
FTHFCL: 5 formethyltetrahydrofolate cyclo ligase | 5-Formyltetrahydrofolate + ATP → ADP + 5,10-Methenyltetrahydrofolate + Phosphate | cytosol | 6.3.3.2 | k141_67_67 | -
GLUFT: 5-Formyltetrahydrofolate | 5-Formyltetrahydrofolate + L-Glutamate → N-Formyl-L-glutamate + 5,6,7,8-Tetrahydrofolate | cytosol | 2.1.2.5 | k141_146_13 | -
MTHFD2i: Methylenetetrahydrofolate dehydrogenase  NAD | 5,10-Methylenetetrahydrofolate + NAD+ → 5,10-Methenyltetrahydrofolate + NADH | cytosol | 1.5.1.15 | k141_120_160 | -
MTHFR2: 5,10-methylenetetrahydrofolate reductase (NADH) | 2 H+ + 5,10-Methylenetetrahydrofolate + NADH → 5-Methyltetrahydrofolate + NAD+ | cytosol | 1.5.1.20 | k141_151_2 | -
MTHFR3: 5 10 methylenetetrahydrofolatereductase  NADPH | 2 H+ + 5,10-Methylenetetrahydrofolate + NADPH → 5-Methyltetrahydrofolate + NADP+ | cytosol | 1.5.1.20 | k141_107_15 or k141_137_10 | -
GCALDD: Glycolaldehyde dehydrogenase | Glycolaldehyde + H2O + NAD+ → Glycolate + 2 H+ + NADH | cytosol | 1.2.1.21 | k141_0_30 or k141_151_38 | -
HPPK: 2-amino-4-hydroxy-6-hydroxymethyldihydropteridine diphosphokinase | 2 Amino 4 hydroxy 6 hydroxymethyl 7 8 dihydropteridine + ATP → 2 Amino 4 hydroxy 6 hydroxymethyl 7 8 dihydropteridine diphosphate + AMP + H+ | cytosol | - | k141_1_52 or k141_1_7 or k141_49_72 | -
FOLD3: Dihydropteroate synthase | 2 Amino 4 hydroxy 6 hydroxymethyl 7 8 dihydropteridine diphosphate + 4-Aminobenzoate → Dihydropteroate + Diphosphate | cytosol | 2.5.1.15 | k141_1_52 | -

Genes: k141_35_48, k141_1_52, k141_142_55, k141_30_9, k141_146_13, k141_146_16, k141_67_67, k141_5_10, k141_120_160, k141_135_6, k141_0_30, k141_151_38, k141_42_29, k141_135_10, k141_49_12, k141_1_7, k141_49_72, k141_151_2, k141_107_15, k141_137_10, k141_154_79